AGORA 1.03 Bifidobacterium coryneforme DSM 20216: Exchange/demand reaction
Organism: Bifidobacterium coryneforme DSM 20216
147 reactions and 101 genes.

- ATP + H2O => ADP + H+ + phosphate in the cytosol. Demand for ATP, Cytosolic, no gene assigned.
- => DNA replication in the cytosol. DNA replication, encoded by g.244860.CDS.322 and g.244860.CDS.990 and (g.244860.CDS.75 or g.244860.CDS.210 or g.244860.CDS.1403) and unknown gene and g.244860.CDS.893 and g.244860.CDS.825 and g.244860.CDS.678 and unknown gene and g.244860.CDS.441 and g.244860.CDS.711 and g.244860.CDS.125 and g.244860.CDS.847 and g.244860.CDS.1176 and g.244860.CDS.594 and g.244860.CDS.1299 and g.244860.CDS.1005 and g.244860.CDS.317 and unknown gene and g.244860.CDS.1220 and g.244860.CDS.590 and g.244860.CDS.179 and unknown gene and g.244860.CDS.828.
- => Protein biosynthesis in the cytosol. Protein biosynthesis, encoded by unknown gene and g.244860.CDS.299 and g.244860.CDS.1039 and g.244860.CDS.1225 and g.244860.CDS.475 and g.244860.CDS.609 and g.244860.CDS.1287 and g.244860.CDS.1049 and g.244860.CDS.1357 and g.244860.CDS.1023 and g.244860.CDS.1408 and unknown gene and g.244860.CDS.108 and g.244860.CDS.1364 and g.244860.CDS.147 and g.244860.CDS.1203 and g.244860.CDS.1012 and g.244860.CDS.1262 and g.244860.CDS.1003 and g.244860.CDS.468 and g.244860.CDS.206 and g.244860.CDS.97 and g.244860.CDS.1350 and g.244860.CDS.1091 and g.244860.CDS.45 and unknown gene and g.244860.CDS.1179 and g.244860.CDS.1130 and g.244860.CDS.131 and g.244860.CDS.1202 and g.244860.CDS.1213 and g.244860.CDS.1379 and g.244860.CDS.1180 and g.244860.CDS.1135 and g.244860.CDS.1243 and g.244860.CDS.1112 and g.244860.CDS.1227 and g.244860.CDS.289 and unknown gene and g.244860.CDS.1066 and g.244860.CDS.776 and g.244860.CDS.46 and g.244860.CDS.359 and g.244860.CDS.1384 and g.244860.CDS.1398 and g.244860.CDS.116 and g.244860.CDS.1014 and g.244860.CDS.369 and g.244860.CDS.1312 and g.244860.CDS.1336 and g.244860.CDS.113 and g.244860.CDS.1337 and g.244860.CDS.331 and g.244860.CDS.1175 and g.244860.CDS.1346 and g.244860.CDS.778 and g.244860.CDS.1341 and g.244860.CDS.1322 and unknown gene and g.244860.CDS.1206 and g.244860.CDS.1372 and g.244860.CDS.1140 and g.244860.CDS.82 and g.244860.CDS.1022 and g.244860.CDS.1134 and g.244860.CDS.134 and unknown gene and g.244860.CDS.483 and g.244860.CDS.1001 and g.244860.CDS.1309 and g.244860.CDS.140 and g.244860.CDS.1353 and g.244860.CDS.231 and g.244860.CDS.374 and g.244860.CDS.73 and g.244860.CDS.241 and g.244860.CDS.899.
- => RNA transcription in the cytosol. RNA transcription, encoded by g.244860.CDS.873 and g.244860.CDS.1297 and g.244860.CDS.1159 and unknown genes and g.244860.CDS.172 and g.244860.CDS.67 and g.244860.CDS.499 and unknown gene and g.244860.CDS.637 and g.244860.CDS.1054 and g.244860.CDS.1031.
Boundary reactions, cytosol, leaves the system: 2-(Hydroxymethyl)phenol; 5-Methylthio-D-ribose; L-homocysteine.
Boundary reactions, cytosol, both ways: 4,5-dihydroxy-2,3-pentanedione; Produced biomass.
Boundary reactions, extracellular space, both ways: 1,2-Diacyl-sn-glycerol (dioctadecanoyl, n-C18:0); meso-2,6-Diaminoheptanedioate; 2-Demethylmenaquinone 8; 2-Oxobutanoate; L-dopa; 5-hydroxy-L-tryptophan; acetate; acetaldehyde; Adenine; Adenosine; L-alanine; L-alanyl-L-aspartate; L-alanyl-L-glutamine; L-alanyl-L-glutamate; L-alanylglycine; L-alanyl-L-histidine; L-alanyl-L-leucine; L-alanyl-L-threonine; Allantoin; L-arabinose; Arabinotriose; L-argininium(1+); L-asparagine; L-aspartate(1-); calcium(2+); Cadmium; cellobiose; L-cysteinylglycine; Chloride; carbon dioxide; Co2+; cytosine; Cu2+; L-cysteine; Cytidine; 2-deoxyadenosine; laurate; Dextrin; Deoxyguanosine; Diacetyl; dopaminium(1+); ethanol; Fe2+; Fe3+; Folate; Formate; D-Fructose; D-Galactose; D-Glucosamine; glycolaldehyde; D-glucose; D-gluconate; L-glutamine; L-glutamate(1-); Glycine; Glycyl-L-asparagine; Glycyl-L-aspartate; Glycerol; Gly-Cys; Glycyl-L-glutamine; Glycyl-L-glutamate; Glycylleucine; Glycyl-L-methionine; Glycylphenylalanine; Glycylproline; Glycyl-L-tyrosine; Guanine; proton; Water; Hg2+; L-histidine; histamium; Hypoxanthine; potassium; (S)-lactate; Lactose; L-leucine; L-lysinium(1+); Maltose; Maltohexaose; maltotriose; D-Mannose; mannotriose (beta-1,4); Melibiose; D-Methionine; L-methionine; L-methionyl-L-alanine; L-methionine-R-sulfoxide; L-Methionine Sulfoxide; magnesium; Mn2+; Menaquinone 8; Sodium; Nicotinate; Ammonium; Nitrite; O2; octadecanoate (n-C18:0); Ornithine; Lead; L-phenylalanine; Protoheme; hydrogenphosphate; (R)-Pantothenate; propionate; L-proline; Pyridoxamine; Pyridoxal; Pyridoxine; Ubiquinone-8; Raffinose; D-ribose; Riboflavin; Salicin; L-serine; Siroheme; sulfate; Spermidine; serotonin(1+); Stachyose; Succinate; Sucrose; Thiamin; L-threonine; Thymidine; Trehalose; L-tryptophan; tryptaminium; tetradecanoate (n-C14:0); tyraminium; L-tyrosine; uracil; Uridine; L-valine; Xanthine; aldehydo-D-xylose; Oat spelt xylan, MW 79200 (DOI: 10.1002/masy.200551405) = 528 xyl_D; Zinc.

Genes: g.244860.CDS.322, g.244860.CDS.990, g.244860.CDS.75, g.244860.CDS.210, g.244860.CDS.1403, g.244860.CDS.893, g.244860.CDS.825, g.244860.CDS.678, g.244860.CDS.441, g.244860.CDS.711, g.244860.CDS.125, g.244860.CDS.847, g.244860.CDS.1176, g.244860.CDS.594, g.244860.CDS.1299, g.244860.CDS.1005, g.244860.CDS.317, g.244860.CDS.1220, g.244860.CDS.590, g.244860.CDS.179, g.244860.CDS.828, g.244860.CDS.299, g.244860.CDS.1039, g.244860.CDS.1225, g.244860.CDS.475, g.244860.CDS.609, g.244860.CDS.1287, g.244860.CDS.1049, g.244860.CDS.1357, g.244860.CDS.1023, g.244860.CDS.1408, g.244860.CDS.108, g.244860.CDS.1364, g.244860.CDS.147, g.244860.CDS.1203, g.244860.CDS.1012, g.244860.CDS.1262, g.244860.CDS.1003, g.244860.CDS.468, g.244860.CDS.206, g.244860.CDS.97, g.244860.CDS.1350, g.244860.CDS.1091, g.244860.CDS.45, g.244860.CDS.1179, g.244860.CDS.1130, g.244860.CDS.131, g.244860.CDS.1202, g.244860.CDS.1213, g.244860.CDS.1379, g.244860.CDS.1180, g.244860.CDS.1135, g.244860.CDS.1243, g.244860.CDS.1112, g.244860.CDS.1227, g.244860.CDS.289, g.244860.CDS.1066, g.244860.CDS.776, g.244860.CDS.46, g.244860.CDS.359, g.244860.CDS.1384, g.244860.CDS.1398, g.244860.CDS.116, g.244860.CDS.1014, g.244860.CDS.369, g.244860.CDS.1312, g.244860.CDS.1336, g.244860.CDS.113, g.244860.CDS.1337, g.244860.CDS.331, g.244860.CDS.1175, g.244860.CDS.1346, g.244860.CDS.778, g.244860.CDS.1341, g.244860.CDS.1322, g.244860.CDS.1206, g.244860.CDS.1372, g.244860.CDS.1140, g.244860.CDS.82, g.244860.CDS.1022, g.244860.CDS.1134, g.244860.CDS.134, g.244860.CDS.483, g.244860.CDS.1001, g.244860.CDS.1309, g.244860.CDS.140, g.244860.CDS.1353, g.244860.CDS.231, g.244860.CDS.374, g.244860.CDS.73, g.244860.CDS.241, g.244860.CDS.899, g.244860.CDS.873, g.244860.CDS.1297, g.244860.CDS.1159, g.244860.CDS.172, g.244860.CDS.67, g.244860.CDS.499, g.244860.CDS.637, g.244860.CDS.1054, g.244860.CDS.1031